Squalene and cholesterol synthesis in Escherichia coli LCT EC59
Subsystem of AGORA2 Escherichia coli LCT EC59, a genome-scale metabolic model of Escherichia coli LCT EC59, version 2.01. It holds 4 reactions and 7 genes.

1. Diphosphomevalonate Decarboxylase, Cytosol
   (R)-5-Diphosphomevalonate + ATP -> ADP + CO2 + Isopentenyl diphosphate + phosphate  (cytosol)
   Genes: WP_000137653.1

2. Isopentenyl-Diphosphate D-Isomerase, EC 5.3.3.2
   Isopentenyl diphosphate <-> Dimethylallyl diphosphate  (cytosol)
   Genes: WP_001192799.1 or D836_RS0105160

3. (2E,6E)-farnesyl-diphosphate diphosphate-lyase(alpha-farnesene-forming)
   Farnesyl diphosphate <-> alpha-Farnesene + Diphosphate  (cytosol)
   Genes: D836_RS0102735 or WP_001297933.1

4. Mevalonate Kinase (ATP) Cytosol
   ATP + (R)-mevalonate -> (R)-5-phosphonatomevalonate(3-) + ADP + H+  (cytosol)
   Genes: WP_001219315.1 or WP_000559090.1